SW620_Zielinski_2017_core (PhysiCelldFBA/dfba_sbml_models): Reactions with no subsystem
Organism: Homo sapiens
21 reactions and 15 genes.

1. acetyl-CoA C-acetyltransferase
   2 Acetyl-CoA <=> Acetoacetyl-CoA + CoA  (cytosol)
   Genes: ACAT2

2. Hydroxymethylglutaryl CoA synthase (ir)
   Acetoacetyl-CoA + Acetyl-CoA + H2O => CoA + H+ + Hydroxymethylglutaryl-CoA  (cytosol)
   Genes: HMGCS1 or HMGCS1

3. acetyl-CoA C-acetyltransferase, mitochondrial
   2 Acetyl-CoA <=> Acetoacetyl-CoA + CoA  (mitochondrion)
   Genes: (HADHA and HADHB) or ACAT1

4. adenylosuccinate lyase
   N6-(1,2-Dicarboxyethyl)-AMP => AMP + Fumarate  (cytosol)
   Genes: ADSL or ADSL

5. adenylosuccinate lyase
   (S)-2-[5-Amino-1-(5-phospho-D-ribosyl)imidazole-4-carboxamido]succinate => 5-Amino-1-(5-Phospho-D-ribosyl)imidazole-4-carboxamide + Fumarate  (cytosol)
   Genes: ADSL or ADSL

6. aspartate carbamoyltransferase (reversible)
   L-Aspartate + Carbamoyl phosphate <=> N-Carbamoyl-L-aspartate + H+ + Phosphate  (cytosol)
   Genes: CAD

7. C-14 sterol reductase
   4,4-dimethylcholesta-8,14,24-trienol + H+ + NADPH <=> 4,4-dimethylzymosterol + NADP+  (endoplasmic reticulum)
   Genes: TM7SF2

8. carnitine O-acetyltransferase
   Acetyl-CoA + L-Carnitine <=> O-Acetylcarnitine + CoA  (cytosol)

9. cytidylate kinase (CMP,CTP)
   CMP + CTP <=> 2 CDP  (cytosol)
   Genes: CMPK1

10. glutamate dehydrogenase (NAD) (mitochondrial)
   L-Glutamate + H2O + NAD+ => 2-Oxoglutarate + H+ + NADH + Ammonium  (mitochondrion)
   Genes: GLUD2 or GLUD1

11. Isocitrate dehydrogenase (NADP+)
   Isocitrate + NADP+ <=> 2-Oxoglutarate + CO2 + NADPH  (mitochondrion)
   Genes: IDH2

12. carboxylic acid dissociation
   H+ + Bicarbonate <=> carbonic acid  (cytosol)

13. RE0344C
   H2O + Stearoyl-CoA (n-C18:0CoA) <=> CoA + H+ + octadecanoate (n-C18:0)  (cytosol)
   Genes: ACOT6 or ACOT1 or BAAT

14. biomass_reaction
   0.587929 L-Alanine [cytosol] + 0.38028 L-Arginine [cytosol] + 0.323313 L-Asparagine [cytosol] + 0.261396 L-Aspartate [cytosol] + 35 ATP [cytosol] + 0.000624253 cardiolipin (homo sapiens) [cytosol] + 0.0334353 CTP [cytosol] + 0.00103217 diacylglycerol (homo sapiens) [cytosol] + 0.0145575 dATP [cytosol] + 0.00976962 dCTP [cytosol] + 0.0097481 dGTP [cytosol] + 0.0145463 dTTP [cytosol] + 0.319051 L-Glutamine [cytosol] + 0.387401 L-Glutamate [cytosol] + 0.504294 Glycine [cytosol] + 0.0344792 glycogen, structure 2 (glycogenin-1,6-{7[1,4-Glc], 4[1,4-Glc]}) [cytosol] + 0.055967 GTP [cytosol] + 35 H2O [cytosol] + 0.00829323 Hexadecanoate (n-C16:0) [cytosol] + 0.00331542 Hexadecenoate (n-C16:1) [cytosol] + 0.319813 L-Isoleucine [cytosol] + 0.548692 L-Leucine [cytosol] + 0.00247033 lysophosphatidylcholine (homo sapiens) [cytosol] + 0.552717 L-Lysine [cytosol] + 0.00145589 monoacylglycerol 2 (homo sapiens) [cytosol] + 0.00496087 octadecanoate (n-C18:0) [cytosol] + 0.0280855 octadecenoate (n-C18:1) [cytosol] + 0.0106446 phosphatidic acid (homo sapiens) [cytosol] + 0.0050159 phosphatidylinositol (homo sapiens) [cytosol] + 0.0228784 Phosphatidylcholine (homo sapiens) [cytosol] + 0.0182112 phosphatidylethanolamine (homo sapiens) [cytosol] + 0.170743 L-Phenylalanine [cytosol] + 0.00680845 phosphatidylserine (homo sapiens) [cytosol] + 0.385852 L-Serine [cytosol] + 0.0102153 sphingomyelin (homo sapiens) [cytosol] + 0.378004 L-Threonine [cytosol] + 0.0398475 L-Tryptophan [cytosol] + 0.150141 L-Tyrosine [cytosol] + 0.063323 UTP [cytosol] + 0.385554 L-Valine [cytosol] + 0.23785 L-Proline [mitochondrion] + 0.0291851 Cholesterol [endoplasmic reticulum] + 0.0249167 cholesterol ester [endoplasmic reticulum] => 35 ADP [cytosol] + 35 H+ [cytosol] + 35 Phosphate [cytosol]

15. RE3245C
   H2O + Octadecenoyl-CoA (n-C18:1CoA) => CoA + H+ + octadecenoate (n-C18:1)  (cytosol)

16. RE3347C
   FAD + H+ + NADH => FADH2 + NAD+  (cytosol)

17. THR3D
   NAD+ + L-Threonine => H+ + NADH + L-2-Amino-3-oxobutanoate  (cytosol)

18. FTHFDHm
   10-Formyltetrahydrofolate + H2O + NADP+ => CO2 + H+ + NADPH + 5,6,7,8-Tetrahydrofolate  (mitochondrion)

19. DM_nadph[c]
   NADPH => H+ + NADP+  (cytosol)

20. DM_nadph[m]
   NADPH => H+ + NADP+  (mitochondrion)

21. DM_nadh_trans[m]
   NADH + NADP+ => NAD+ + NADPH  (mitochondrion)

Genes: ACAT2, HADHA, HADHB, ACAT1, ADSL, CAD, TM7SF2, CMPK1, GLUD2, GLUD1, HMGCS1, IDH2, ACOT6, ACOT1, BAAT